Diffusion in Pantoea dispersa
Subsystem of Pantoea.dispersa_16_model (LanCong07/maize), a genome-scale metabolic model of Pantoea dispersa. It holds 1 reaction.
The model file names no subsystems; reactions are grouped by the subsystem or pathway that their identifiers have in BiGG, VMH, KEGG or MetaCyc, so a group may be only a fragment of its pathway.

Boundary reactions, cytosol, leaves the system: Acetone.